AGORA2 Enterococcus faecalis ERV116: Cholesterol metabolism
Organism: Enterococcus faecalis ERV116
5 reactions and 6 genes.

1. Dimethylallyltranstransferase (DMATT), EC 2.5.1.1
   Dimethylallyl diphosphate + Isopentenyl diphosphate => Geranyl diphosphate + Diphosphate  (cytosol)
   Genes: unknown genes and HMPREF1329_RS18550
   Rhea 22411; KEGG R01658; MetaNetX MNXR97512

2. Geranyltranstransferase (GRTT), EC 2.5.1.10
   Geranyl diphosphate + Isopentenyl diphosphate => Farnesyl diphosphate + Diphosphate  (cytosol)
   Genes: unknown genes and HMPREF1329_RS18550) or HMPREF1329_RS18550
   Rhea 19364; KEGG R02003; MetaNetX MNXR99634

3. Farnesyltranstransferase (FRTT), EC 2.5.1.29
   Farnesyl diphosphate + Isopentenyl diphosphate => 2-trans,6-trans,10-trans-geranylgeranyl diphosphate(3-) + Diphosphate  (cytosol)
   Genes: (HMPREF1329_RS07475 or HMPREF1329_RS11885) or HMPREF1329_RS11890
   MetaNetX MNXR55435

4. Farnesyltranstransferase (Trans, Trans, Cis-Geranylgeranyl Diphosphate-Generating) (FT), EC 2.5.1.-
   Farnesyl diphosphate + Isopentenyl diphosphate => Diphosphate + trans,trans,cis-Geranylgeranyl diphosphate  (cytosol)
   Genes: HMPREF1329_RS10815
   MetaNetX MNXR99666

5. Squalene epoxidase (nad[c]) (SQLE)
   H+ + NADH + O2 + squalene => (S)-2,3-epoxysqualene + H2O + NAD+  (cytosol)
   Genes: WP_002383705.1
   MetaNetX MNXR4898